Propanoate metabolism in Bacteroides coprocola (metagenomic species pangenome msp_0043)
Subsystem of Gut microbiome atlas model msp_0043, a genome-scale metabolic model of Bacteroides coprocola (metagenomic species pangenome msp_0043). It holds 12 reactions.
The model file names no subsystems; reactions are grouped by the subsystem or pathway that their identifiers have in BiGG, VMH, KEGG or MetaCyc, so a group may be only a fragment of its pathway.

1. Propinol adenylate:CoA ligase (AMP-forming) (rxn00675), EC 6.2.1.1, 6.2.1.17
   CoA + Propionyladenylate => AMP + Propionyl-CoA  (cytosol)

2. Propanoate:CoA ligase (ADP-forming) (rxn00669), EC 6.2.1.13
   ATP + CoA + Propionate <=> ADP + Phosphate + Propionyl-CoA  (cytosol)

3. acetyl-CoA:phosphate acetyltransferase (rxn00670), EC 2.3.1.8
   Phosphate + H+ + Propionyl-CoA <=> CoA + Propionyl phosphate  (cytosol)

4. ATP:acetate phosphotransferase (rxn00985), EC 2.7.2.1, 2.7.2.15
   ADP + Propionyl phosphate => ATP + H+ + Propionate  (cytosol)

5. Propanoyl-CoA:(acceptor) 2,3-oxidoreductase (rxn06691), EC 1.3.99.3
   Propionyl-CoA + Electron-transferring flavoprotein <=> Acrylyl-CoA + Reduced electron-transferring flavoprotein  (cytosol)

6. 2-Hydroxybutyrate:NAD+ oxidoreductase (rxn00741), EC 1.1.1.27
   NADH + H+ + 2-Oxobutyrate => NAD + 2-Hydroxybutyrate  (cytosol)

7. Glycerone-phosphate phospho-lyase (rxn00748), EC 4.2.3.3
   Glycerone-phosphate => Phosphate + H+ + 2-Oxopropanal  (cytosol)

8. aldose reductase (methylglyoxal) (rxn01832), EC 1.1.1.-
   NADPH + H+ + 2-Oxopropanal => NADP + Acetol  (cytosol)

9. Propanoate:CoA ligase (AMP-forming) (rxn00986), EC 6.2.1.1, 6.2.1.17
   PPi + Propionyladenylate => ATP + H+ + Propionate  (cytosol)

10. Acetoacetyl-CoA:acetate CoA-transferase (rxn00990), EC 2.8.3.8
   Acetate + Acetoacetyl-CoA <=> Acetyl-CoA + Acetoacetate  (cytosol)

11. Propane-1,2-diol:NAD+ oxidoreductase (rxn01615), EC 1.1.1.77
   NADH + H+ + L-Lactaldehyde => NAD + 1,2-Propanediol  (cytosol)

12. Acetyl-CoA:formate C-acetyltransferase (rxn04794), EC 2.3.1.54
   CoA + 2-Oxobutyrate => Formate + Propionyl-CoA  (cytosol)